One subsystem of AGORA2 Escherichia coli H252, a genome-scale metabolic model of Escherichia coli H252, version 2.01: 24 reactions and 47 genes.

1. aconitase (half-reaction A, Citrate hydro-lyase), EC 4.2.1.3
   Citrate <-> cis-Aconitate + Water  (cytosol)
   Genes: ERKG_RS11110 or (ERKG_RS02235 and ERKG_RS02235)
   MetaNetX MNXR443

2. aconitase (half-reaction B, Isocitrate hydro-lyase), EC 4.2.1.3
   cis-Aconitate + Water <-> Isocitrate  (cytosol)
   Genes: ERKG_RS11110 or (ERKG_RS02235 and ERKG_RS02235)
   MetaNetX MNXR30609

3. isocitrate dehydrogenase NAD irreversible
   Isocitrate + Nicotinamide adenine dinucleotide -> 2-Oxoglutarate + Carbon dioxide + Nicotinamide adenine dinucleotide - reduced  (cytosol)

4. 2-oxoglutarate dehydrogenase, EC 1.2.4.2
   2-Oxoglutarate + proton + Thiamine diphosphate -> 3-Carboxy-1-hydroxypropyl-ThPP + Carbon dioxide  (cytosol)
   Genes: 656388.3.2857_13.peg or 656388.3.3470_13.peg or 656388.3.3471_12.peg or 656388.3.3472_11.peg or 656388.3.505_12.peg or 656388.3.506_11.peg or 656388.3.507_11.peg
   MetaNetX MNXR70375

5. 3-Carboxy-1-hydroxypropyl-ThPP:lipoamide, EC 1.2.4.2
   3-Carboxy-1-hydroxypropyl-ThPP + lipoamide <-> S-Succinyldihydrolipoamide + Thiamine diphosphate  (cytosol)
   Genes: 656388.3.2857_13.peg or 656388.3.3470_13.peg or 656388.3.3471_12.peg or 656388.3.3472_11.peg or 656388.3.505_12.peg or 656388.3.506_11.peg or 656388.3.507_11.peg
   MetaNetX MNXR79613

6. Isocitrate Dehydrogenase (NADP), EC 1.1.1.42
   Isocitrate + Nicotinamide adenine dinucleotide phosphate -> 2-Oxoglutarate + Carbon dioxide + Nicotinamide adenine dinucleotide phosphate - reduced  (cytosol)
   Genes: 656388.3.4210_7.peg or 656388.3.58_7.peg

7. Isocitrate lyase, EC 4.1.3.1
   Isocitrate -> glyoxylate + Succinate  (cytosol)
   Genes: 656388.3.3527_41.peg
   MetaNetX MNXR31733

8. succinate dehydrogenase
   Flavin adenine dinucleotide oxidized + Succinate -> Flavin adenine dinucleotide reduced + Fumarate  (cytosol)

9. fumarate reductase, EC 1.3.99.1
   Fumarate + Menaquinol 8 -> Menaquinone 8 + Succinate  (cytosol)
   Genes: 656388.3.3266_23.peg or 656388.3.3267_24.peg or 656388.3.3268_26.peg
   MetaNetX MNXR26704

10. succinate dehydrogenase (irreversible) (menaquinone8)
   Menaquinone 8 + Succinate -> Fumarate + Menaquinol 8  (cytosol)
   Genes: 656388.3.511_33.peg or 656388.3.512_29.peg

11. fumarate reductase, EC 1.3.99.1
   2-Demethylmenaquinol 8 + Fumarate -> 2-Demethylmenaquinone 8 + Succinate  (cytosol)
   Genes: 656388.3.3266_23.peg or 656388.3.3267_24.peg or 656388.3.3268_26.peg
   MetaNetX MNXR69006

12. succinate dehydrogenase (irreversible), EC 1.3.5.2
   Ubiquinone-8 + Succinate -> Fumarate + Ubiquinol-8  (cytosol)
   Genes: 656388.3.511_33.peg or 656388.3.512_29.peg
   MetaNetX MNXR69008

13. fumarate reductase, EC 1.3.99.1
   Fumarate + Ubiquinol-8 -> Ubiquinone-8 + Succinate  (cytosol)

14. succinyl-CoA synthetase (ADP-forming), EC 6.2.1.5
   ATP + Coenzyme A + Succinate <-> ADP + hydrogenphosphate + Succinyl-CoA  (cytosol)
   Genes: 656388.3.3468_20.peg or 656388.3.3469_21.peg or 656388.3.503_20.peg or 656388.3.504_21.peg
   MetaNetX MNXR4958

15. succinyl-CoA:enzyme N6-(dihydrolipoyl)lysine S-succinyltransferase, irreversible
   dihydrolipoamide + Succinyl-CoA -> S-Succinyldihydrolipoamide + Coenzyme A  (cytosol)
   Genes: 656388.3.2857_13.peg or 656388.3.3470_13.peg or 656388.3.3471_12.peg or 656388.3.3472_11.peg or 656388.3.505_12.peg or 656388.3.506_11.peg or 656388.3.507_11.peg

16. Fumarase, EC 4.2.1.2
   Fumarate + Water <-> L-malate  (cytosol)
   Genes: 656388.3.1121_36.peg or 656388.3.1122_34.peg or 656388.3.3282_36.peg or 656388.3.3381_34.peg
   Rhea 12463; KEGG R01082; MetaNetX MNXR99705

17. (S)-Malate:FAD oxidoreductase, irreversible
   Flavin adenine dinucleotide oxidized + L-malate -> Flavin adenine dinucleotide reduced + Oxaloacetate  (cytosol)
   Genes: WP_000758066.1 or ERKG_RS16035

18. Malate Dehydrogenase, EC 1.1.1.299, 1.1.1.37
   L-malate + Nicotinamide adenine dinucleotide <-> proton + Nicotinamide adenine dinucleotide - reduced + Oxaloacetate  (cytosol)
   Genes: 656388.3.1986_38.peg or 656388.3.2200_38.peg or 656388.3.3466_38.peg
   Rhea 21435; KEGG R00342; MetaNetX MNXR101439

19. ITP oxaloacetate carboxy lyase adding ITP phosphoenolpyruvate forming, irreversible
   ITP(3-) + Oxaloacetate -> Carbon dioxide + IDP(3-) + Phosphoenolpyruvate  (cytosol)
   Genes: ERKG_RS06205 or WP_000050149.1

20. Oxaloacetate synthase, reversible, EC 2.3.3.1, 2.3.3.3, 4.1.3.7
   Citrate + Coenzyme A + proton <-> Acetyl-CoA + Water + Oxaloacetate  (cytosol)
   Genes: 656388.3.514.peg
   MetaNetX MNXR1298

21. phosphoenolpyruvate carboxykinase, EC 4.1.1.49
   ATP + Oxaloacetate -> ADP + Carbon dioxide + Phosphoenolpyruvate  (cytosol)
   Genes: ERKG_RS07430

22. malic enzyme (NAD), EC 1.1.1.38
   L-malate + Nicotinamide adenine dinucleotide -> Carbon dioxide + Nicotinamide adenine dinucleotide - reduced + Pyruvate  (cytosol)
   Genes: WP_000433462.1 or ERKG_RS19625
   MetaNetX MNXR3470

23. Citrate Lyase, EC 4.1.3.6
   Citrate -> Acetate + Oxaloacetate  (cytosol)
   Genes: ERKG_RS21570 or ERKG_RS21565 or ERKG_RS21575
   Rhea 10763; KEGG R00362; MetaNetX MNXR96731

24. succinate dehyrdogenase, EC 1.3.99.1
   Flavin adenine dinucleotide reduced + Ubiquinone-8 <-> Flavin adenine dinucleotide oxidized + Ubiquinol-8  (cytosol)
   Genes: ((ERKG_RS22025 or ERKG_RS09200) and (ERKG_RS22020 or ERKG_RS09205 or ERKG_RS09465 or WP_000775540.1)) or ERKG_RS22010 or ERKG_RS22015
   MetaNetX MNXR84240

Genes: 656388.3.2857_13.peg, 656388.3.3470_13.peg, 656388.3.3471_12.peg, 656388.3.3472_11.peg, 656388.3.505_12.peg, 656388.3.506_11.peg, 656388.3.507_11.peg, ERKG_RS11110, ERKG_RS02235, ERKG_RS21570, ERKG_RS21565, ERKG_RS21575, 656388.3.3266_23.peg, 656388.3.3267_24.peg, 656388.3.3268_26.peg, 656388.3.1121_36.peg, 656388.3.1122_34.peg, 656388.3.3282_36.peg, 656388.3.3381_34.peg, 656388.3.4210_7.peg, 656388.3.58_7.peg, 656388.3.3527_41.peg, WP_000758066.1, ERKG_RS16035, 656388.3.1986_38.peg, 656388.3.2200_38.peg, 656388.3.3466_38.peg, WP_000433462.1, ERKG_RS19625, ERKG_RS06205, WP_000050149.1, 656388.3.514.peg, ERKG_RS07430, ERKG_RS22025, ERKG_RS09200, ERKG_RS22020, ERKG_RS09205, ERKG_RS09465, WP_000775540.1, ERKG_RS22010, ERKG_RS22015, 656388.3.511_33.peg, 656388.3.512_29.peg, 656388.3.3468_20.peg, 656388.3.3469_21.peg, 656388.3.503_20.peg, 656388.3.504_21.peg

Subsystem: Citric acid cycle